One subsystem of C__beijerinckii__iCM926 (wbryant/incognito), a genome-scale metabolic model of an organism or community that the file does not name: 4 reactions and 5 genes.

reaction | equation | compartment | EC | gene rule | PMID
Phosphoribosylaminoimidazolecarboxamide formyltransferase | 10fthf + aicar → fprica + thf | cytoplasm | 2.1.2.3 | Cbei_1059 or Cbei_3561 | -
DHFRx | dhf + h + nadh → nad + thf | cytoplasm | - | Cbei_4953 | -
5 formethyltetrahydrofolate cyclo ligase | 5fthf + atp ⇌ adp + methf + pi | cytoplasm | 6.3.3.2 | Cbei_0291 | -
GARFT2 | gar + h2o + methf → fgam + 2 h + thf | cytoplasm | - | Cbei_1058 | -

Genes: Cbei_1059, Cbei_3561, Cbei_4953, Cbei_0291, Cbei_1058

Subsystem: One carbon pool by folate